One subsystem of Ltho_harm (saranicolesousa/S4WC), a genome-scale metabolic model of an organism or community that the file does not name: 42 reactions and 5 genes.
The model file names no subsystems; reactions are grouped by the subsystem or pathway that their identifiers have in BiGG, VMH, KEGG or MetaCyc, so a group may be only a fragment of its pathway.

1. enoyl-CoA hydratase (4.2.1.-|2.3.1.-)
   (R)-3-hydroxy-decanoyl-[acp] + 2 H+ => H2O + (2E)-decenoyl-[acp]  (cytosol)

2. enoyl-CoA hydratase (4.2.1.-|2.3.1.-)
   (R)-3-hydroxy-dodecanoyl-[acp] + 2 H+ => H2O + (2E)-dodecenoyl-[acp]  (mitochondrion)

3. enoyl-CoA hydratase (4.2.1.-|2.3.1.-)
   (R)-3-hydroxy-palmitoyl-[acp] + 2 H+ => H2O + (2E)-hexadecenoyl-[acp]  (cytosol)

4. enoyl-CoA hydratase (4.2.1.-|2.3.1.-)
   (R)-3-hydroxy-palmitoyl-[acp] + 2 H+ => H2O + (2E)-hexadecenoyl-[acp]  (mitochondrion)

5. enoyl-CoA hydratase (4.2.1.-|2.3.1.-)
   (R)-3-hydroxy-stearoyl-[acp] + 2 H+ => H2O + (2E)-octadecenoyl-[acp]  (cytosol)

6. enoyl-CoA hydratase (4.2.1.-|2.3.1.-)
   (R)-3-hydroxy-tetradecanoyl-[acp] + 4 H+ => H2O + (2E)-tetradecenoyl-[acp]  (cytosol)

7. acetyl-CoA:carbon-dioxide ligase (ADP-forming) (6.4.1.2), EC 6.3.4.14
   acetyl-CoA(4-) + ATP(4-) + hydrogencarbonate => ADP(3-) + H+ + malonyl-CoA(5-) + phosphate  (cytosol)
   Genes: XP_002551722.1

8. Malonyl-CoA:[acyl-carrier-protein] S-malonyltransferase (2.3.1.39|2.3.1.85|2.3.1.86|2.3.1.-)
   holo-[acp] + malonyl-CoA(5-) <=> coenzyme A(4-) + malonyl-[acp]  (cytosol)
   Genes: XP_002553365.1

9. acetyl-CoA:[acyl-carrier-protein] S-acetyltransferase (2.3.1.38), EC 2.3.1.85, 2.3.1.86, 2.3.1.-
   acyl-carrier protein + coenzyme A(4-) <=> acyl-CoA + holo-[acp]  (cytosol)
   Genes: XP_002553365.1

10. [acyl-carrier-protein] S-acetyltransferase (2.3.1.38), EC 2.3.1.85, 2.3.1.86, 2.3.1.-
   holo-[acp] + acetyl-CoA(4-) <=> acetyl-[acp] + coenzyme A(4-) + H+  (cytosol)
   Genes: XP_002553365.1

11. fatty-acyl-CoA synthase (2.3.1.41|2.3.1.85|2.3.1.86|2.3.1.179|2.3.1.-)
   acetyl-[acp] + H+ + malonyl-[acp] => holo-[acp] + acetoacetyl-[acp] + CO2  (cytosol)
   Genes: XP_002551645.1

12. [acyl-carrier-protein] S-acyltransferase (3.1.38|2.3.1.85|2.3.1.86|2.3.1.-), EC 2.3.1.38
   butyryl-[acp] + coenzyme A(4-) <=> holo-[acp] + butyryl-CoA(4-)  (cytosol)
   Genes: XP_002553365.1

13. [acyl-carrier-protein] S-acyltransferase (2.3.1.38|2.3.1.39), EC 2.3.1.85, 2.3.1.86, 2.3.1.-
   decanoyl-[acp] + coenzyme A(4-) <=> holo-[acp] + decanoyl-CoA  (cytosol)
   Genes: XP_002553365.1

14. [acyl-carrier-protein] S-acyltransferase (2.3.1.38|2.3.1.39), EC 2.3.1.85, 2.3.1.86, 2.3.1.-
   dodecanoyl-[acp] + coenzyme A(4-) <=> holo-[acp] + dodecanoyl-CoA  (cytosol)
   Genes: XP_002553365.1

15. [acyl-carrier-protein] S-acyltransferase (2.3.1.38|2.3.1.39), EC 2.3.1.85, 2.3.1.86, 2.3.1.-
   palmitoyl-[acp] + coenzyme A(4-) <=> holo-[acp] + palmitoyl-CoA(4-)  (cytosol)
   Genes: XP_002553365.1

16. [acyl-carrier-protein] S-acyltransferase (2.3.1.38|2.3.1.39), EC 2.3.1.85, 2.3.1.86, 2.3.1.-
   hexanoyl-[acp] + coenzyme A(4-) <=> holo-[acp] + hexanoyl-CoA(4-)  (cytosol)
   Genes: XP_002553365.1

17. [acyl-carrier-protein] S-acyltransferase (2.3.1.38|2.3.1.39), EC 2.3.1.85, 2.3.1.86, 2.3.1.-
   octanoyl-[acp] + coenzyme A(4-) <=> holo-[acp] + octanoyl-CoA(4-)  (cytosol)
   Genes: XP_002553365.1

18. [acyl-carrier-protein] S-acyltransferase (2.3.1.38|2.3.1.39), EC 2.3.1.85, 2.3.1.86, 2.3.1.-
   stearoyl-[acp] + coenzyme A(4-) <=> holo-[acp] + stearoyl-CoA(4-)  (cytosol)
   Genes: XP_002553365.1

19. [acyl-carrier-protein] S-acyltransferase (2.3.1.38|2.3.1.39), EC 2.3.1.85, 2.3.1.86, 2.3.1.-
   tetradecanoyl-[acp] + coenzyme A(4-) <=> holo-[acp] + myristoyl-CoA(4-)  (cytosol)
   Genes: XP_002553365.1

20. 3-oxoacyl-[acyl-carrier-protein] reductase (1.1.1.100)
   acetoacetyl-[acp] + NADPH(4-) => (R)-3-hydroxy-butanoyl-[acp] + NADP(3-)  (cytosol)
   Genes: XP_002551802.1 or XP_002553078.1

21. dodecanoyl-[acyl-carrier-protein]:malonyl-[acyl-carrier-protein] C-acyltransferase (decarboxylating) (2.3.1.41), EC 2.3.1.85, 2.3.1.86, 2.3.1.179, 2.3.1.-
   dodecanoyl-[acp] + malonyl-[acp] => 3-oxo-tetradecanoyl-[acp] + holo-[acp] + CO2 + 3 H+  (cytosol)
   Genes: XP_002551645.1

22. butyryl-[acyl-carrier protein]:malonyl-[acyl-carrier-protein] C-acyltransferase (decarboxylating) (2.3.1.41), EC 2.3.1.85, 2.3.1.86, 2.3.1.179, 2.3.1.-
   butyryl-[acp] + malonyl-[acp] + H+ => 3-oxo-hexanoyl-[acp] + holo-[acp] + CO2  (cytosol)
   Genes: XP_002551645.1

23. Tetradecanoyl-[acyl-carrier protein]:malonyl-[acyl-carrier-protein] C-acyltransferase (decarboxylating) (2.3.1.86), EC 2.3.1.41, 2.3.1.85, 2.3.1.179, 2.3.1.-
   tetradecanoyl-[acp] + malonyl-[acp] + H+ => 3-oxo-hexadecanoyl-[acp] + holo-[acp] + CO2  (cytosol)
   Genes: XP_002551645.1

24. Decanoyl-[acyl-carrier protein]:malonyl-[acyl-carrier-protein] C-acyltransferase (decarboxylating) (2.3.1.41)_1_0_1_1_1_1_0_1_1_1_1_0_1_1_1_1_0_1_1_1_1_0_1_1_1, EC 2.3.1.85, 2.3.1.86, 2.3.1.179, 2.3.1.-
   decanoyl-[acp] + malonyl-[acp] => 3-oxo-dodecanoyl-[acp] + holo-[acp] + CO2 + H+  (cytosol)
   Genes: XP_002551645.1

25. acetyl-CoA:carbon-dioxide ligase (ADP-forming) (6.4.1.2), EC 6.3.4.14
   acetyl-CoA(4-) + ATP(4-) + hydrogencarbonate => ADP(3-) + H+ + malonyl-CoA(5-) + phosphate  (mitochondrion)
   Genes: XP_002551722.1

26. Malonyl-CoA:[acyl-carrier-protein] S-malonyltransferase (2.3.1.39|2.3.1.85|2.3.1.86|2.3.1.-)
   holo-[acp] + malonyl-CoA(5-) <=> coenzyme A(4-) + malonyl-[acp]  (mitochondrion)
   Genes: XP_002553365.1

27. [acyl-carrier-protein] S-acetyltransferase (2.3.1.38), EC 2.3.1.85, 2.3.1.86, 2.3.1.-
   holo-[acp] + acetyl-CoA(4-) <=> acetyl-[acp] + coenzyme A(4-) + H+  (mitochondrion)
   Genes: XP_002553365.1

28. fatty-acyl-CoA synthase (2.3.1.41|2.3.1.85|2.3.1.86|2.3.1.179|2.3.1.-)
   acetyl-[acp] + H+ + malonyl-[acp] => holo-[acp] + acetoacetyl-[acp] + CO2  (mitochondrion)
   Genes: XP_002551645.1

29. [acyl-carrier-protein] S-acyltransferase (3.1.38|2.3.1.85|2.3.1.86|2.3.1.-), EC 2.3.1.38
   butyryl-[acp] + coenzyme A(4-) <=> holo-[acp] + butyryl-CoA(4-)  (mitochondrion)
   Genes: XP_002553365.1

30. [acyl-carrier-protein] S-acyltransferase (2.3.1.38|2.3.1.39), EC 2.3.1.85, 2.3.1.86, 2.3.1.-
   decanoyl-[acp] + coenzyme A(4-) <=> holo-[acp] + decanoyl-CoA  (mitochondrion)
   Genes: XP_002553365.1

31. [acyl-carrier-protein] S-acyltransferase (2.3.1.38|2.3.1.39), EC 2.3.1.85, 2.3.1.86, 2.3.1.-
   dodecanoyl-[acp] + coenzyme A(4-) <=> holo-[acp] + dodecanoyl-CoA  (mitochondrion)
   Genes: XP_002553365.1

32. [acyl-carrier-protein] S-acyltransferase (2.3.1.38|2.3.1.39), EC 2.3.1.85, 2.3.1.86, 2.3.1.-
   palmitoyl-[acp] + coenzyme A(4-) <=> holo-[acp] + palmitoyl-CoA(4-)  (mitochondrion)
   Genes: XP_002553365.1

33. [acyl-carrier-protein] S-acyltransferase (2.3.1.38|2.3.1.39), EC 2.3.1.85, 2.3.1.86, 2.3.1.-
   hexanoyl-[acp] + coenzyme A(4-) <=> holo-[acp] + hexanoyl-CoA(4-)  (mitochondrion)
   Genes: XP_002553365.1

34. [acyl-carrier-protein] S-acyltransferase (2.3.1.38|2.3.1.39), EC 2.3.1.85, 2.3.1.86, 2.3.1.-
   octanoyl-[acp] + coenzyme A(4-) <=> holo-[acp] + octanoyl-CoA(4-)  (mitochondrion)
   Genes: XP_002553365.1

35. [acyl-carrier-protein] S-acyltransferase (2.3.1.38|2.3.1.39), EC 2.3.1.85, 2.3.1.86, 2.3.1.-
   tetradecanoyl-[acp] + coenzyme A(4-) <=> holo-[acp] + myristoyl-CoA(4-)  (mitochondrion)
   Genes: XP_002553365.1

36. [acyl-carrier-protein] S-acyltransferase (2.3.1.38|2.3.1.39)_0_1_1_1_1_0_1_1_1_1_0_1_1_1_1_0_1_1_1_1_0_1_1_1_1, EC 2.3.1.85, 2.3.1.86, 2.3.1.-
   stearoyl-[acp] + coenzyme A(4-) <=> stearoyl-CoA(4-) + holo-[acp]  (mitochondrion)
   Genes: XP_002553365.1

37. 3-oxoacyl-[acyl-carrier-protein] reductase (1.1.1.100)
   acetoacetyl-[acp] + NADPH(4-) => (R)-3-hydroxy-butanoyl-[acp] + NADP(3-)  (mitochondrion)
   Genes: XP_002551802.1 or XP_002553078.1

38. Decanoyl-[acyl-carrier protein]:malonyl-[acyl-carrier-protein] C-acyltransferase (decarboxylating) (2.3.1.41), EC 2.3.1.85, 2.3.1.86, 2.3.1.179, 2.3.1.-
   decanoyl-[acp] + malonyl-[acp] => 3-oxo-dodecanoyl-[acp] + holo-[acp] + CO2 + H+  (mitochondrion)
   Genes: XP_002551645.1

39. butyryl-[acyl-carrier protein]:malonyl-[acyl-carrier-protein] C-acyltransferase (decarboxylating) (2.3.1.41), EC 2.3.1.85, 2.3.1.86, 2.3.1.179, 2.3.1.-
   butyryl-[acp] + malonyl-[acp] + H+ => 3-oxo-hexanoyl-[acp] + holo-[acp] + CO2  (mitochondrion)
   Genes: XP_002551645.1

40. Tetradecanoyl-[acyl-carrier protein]:malonyl-[acyl-carrier-protein] C-acyltransferase (decarboxylating) (2.3.1.86), EC 2.3.1.41, 2.3.1.85, 2.3.1.179, 2.3.1.-
   tetradecanoyl-[acp] + malonyl-[acp] + H+ => 3-oxo-hexadecanoyl-[acp] + holo-[acp] + CO2  (mitochondrion)
   Genes: XP_002551645.1

41. enoyl-CoA hydratase (4.2.1.-|2.3.1.-)_1_0_1_1_1_1_0_1_1_1_1_0_1_1_1_1_0_1_1_1_1_0_1_1_1
   (R)-3-hydroxy-dodecanoyl-[acp] + 2 H+ => H2O + (2E)-dodecenoyl-[acp]  (cytosol)

42. enoyl-CoA hydratase (4.2.1.-|2.3.1.-)_0_1_1_1_1_0_1_1_1_1_0_1_1_1_1_0_1_1_1_1_0_1_1_1_1
   (R)-3-hydroxy-stearoyl-[acp] + 2 H+ => H2O + (2E)-octadecenoyl-[acp]  (mitochondrion)

Genes: XP_002551802.1, XP_002553078.1, XP_002553365.1, XP_002551645.1, XP_002551722.1

Subsystem: Fatty acid biosynthesis